# De Novo Triacylglycerol Biosynthesis TG(22:2(13Z,16Z)/20:5(5Z,8Z,11Z,14Z,17Z)/22:5(4Z,7Z,10Z,13Z,16Z)) (SMP0025194, PW026069)

Organism: Homo sapiens
Category: Metabolic

## Reactions
1. NADH + Dihydroxyacetone phosphate + Hydrogen Ion => NAD + Glycerol 3-phosphate; enzyme: Glycerol-3-phosphate dehydrogenase [NAD(+)], cytoplasmic (GPD1)
2. Docosadienoyl-CoA + Glycerol 3-phosphate => Coenzyme A + LPA(22:2(13Z,16Z)/0:0); enzyme: Glycerol-3-phosphate acyltransferase 1, mitochondrial (GPAM)
3. Eicosapentaenoyl-CoA + LPA(22:2(13Z,16Z)/0:0) => Coenzyme A + PA(22:2(13Z,16Z)/20:5(5Z,8Z,11Z,14Z,17Z)); enzyme: 1-acyl-sn-glycerol-3-phosphate acyltransferase alpha (AGPAT1)
4. Water + PA(22:2(13Z,16Z)/20:5(5Z,8Z,11Z,14Z,17Z)) => DG(22:2(13Z,16Z)/20:5(5Z,8Z,11Z,14Z,17Z)/0:0) + Phosphate; enzyme: Phosphatidate phosphatase LPIN1 (LPIN1)
5. Osbondoyl-CoA + DG(22:2(13Z,16Z)/20:5(5Z,8Z,11Z,14Z,17Z)/0:0) => Coenzyme A + TG(22:2(13Z,16Z)/20:5(5Z,8Z,11Z,14Z,17Z)/22:5(4Z,7Z,10Z,13Z,16Z)); enzyme: Diacylglycerol O-acyltransferase 1 (DGAT1)

## Linked pathways
Glycolysis via Dihydroxyacetone phosphate

## Proteins
Glycerol-3-phosphate acyltransferase 1, mitochondrial (GPAM, Q9HCL2); Glycerol-3-phosphate dehydrogenase [NAD(+)], cytoplasmic (GPD1, P21695); 1-acyl-sn-glycerol-3-phosphate acyltransferase alpha (AGPAT1, Q99943); Diacylglycerol O-acyltransferase 1 (DGAT1, O75907); Phosphatidate phosphatase LPIN1 (LPIN1, Q14693)

## Metabolites
Coenzyme A; DG(22:2(13Z,16Z)/20:5(5Z,8Z,11Z,14Z,17Z)/0:0); Dihydroxyacetone phosphate; Docosadienoyl-CoA; Eicosapentaenoyl-CoA; Glycerol 3-phosphate; Hydrogen Ion; LPA(22:2(13Z,16Z)/0:0); NAD; NADH; Osbondoyl-CoA; PA(22:2(13Z,16Z)/20:5(5Z,8Z,11Z,14Z,17Z)); Phosphate; TG(22:2(13Z,16Z)/20:5(5Z,8Z,11Z,14Z,17Z)/22:5(4Z,7Z,10Z,13Z,16Z)); Water

## Description
A triglyceride (TG, triacylglycerol, TAG, or triacylglyceride) is an ester derived from glycerol and three fatty acids. Triglycerides are the main constituents of body fat in humans and other animals, as well as vegetable fat. They are also present in the blood to enable the bidirectional transference of adipose fat and blood glucose from the liver, and are a major component of human skin oils. (Wikipedia) De novo biosynthesis of triglycerides is also known as the phosphatidic acid pathway, and it is mainly associated with the liver and adipose tissue. All membrane-localized enzymes are coloured dark green in the image. First, dihydroxyacetone phosphate (or glycerone phosphate) from glycolysis is used by the cytosolic enzyme glycerol-3-phosphate dehydrogenase [NAD(+)] to synthesize sn-glycerol 3-phosphate. Second, the mitochondrial outer membrane enzyme glycerol-3-phosphate acyltransferase esterifies an acyl-group to the sn-1 position of sn-glycerol 3-phosphate to form 1-acyl-sn-glycerol 3-phosphate (lysophosphatidic acid or LPA). The next three steps are localized to the endoplasmic reticulum membrane. The enzyme 1-acyl-sn-glycerol-3-phosphate acyltransferase converts LPA into phosphatidic acid (1,2-diacyl-sn-glycerol 3-phosphate) by esterifying an acyl-group to the sn-2 position of the glycerol backbone. Next, magnesium-dependent phosphatidate phosphatase catalyzes the conversion of phosphatidic acid into diacylglycerol. Last, the enzyme diacylglycerol O-acyltransferase synthesizes triacylglycerol from diacylglycerol and a fatty acyl-CoA.

## References
PMID 18238778, PMID 21873652, PMID 16214399, PMID 8944226, PMID 24549054, PMID 7772607, PMID 14702039, PMID 17974005